A KEGG organism pathway
Organism: Calothrix sp. PCC 6303 (Prokaryotes > Bacteria > Cyanobacteriota > Calothrix)
Derived from the reference map by orthology, which does not show that the pathway is active here.

Reaction sequence 1
1) Pantothenate => D-4'-Phosphopantothenate. ATP + Pantothenate <=> ADP + D-4'-Phosphopantothenate (R03018, EC 2.7.1.33). Catalysed by type III pantothenate kinase: Cal6303_1648.
2) D-4'-Phosphopantothenate => (R)-4'-Phosphopantothenoyl-L-cysteine. CTP + D-4'-Phosphopantothenate + L-Cysteine <=> CMP + Diphosphate + (R)-4'-Phosphopantothenoyl-L-cysteine (R04231, EC 6.3.2.5). Catalysed by phosphopantothenoylcysteine decarboxylase / phosphopantothenate---cysteine ligase: Cal6303_0762.
3) (R)-4'-Phosphopantothenoyl-L-cysteine => Pantetheine 4'-phosphate. (R)-4'-Phosphopantothenoyl-L-cysteine <=> Pantetheine 4'-phosphate + CO2 (R03269, EC 4.1.1.36). Catalysed by phosphopantothenoylcysteine decarboxylase / phosphopantothenate---cysteine ligase: Cal6303_0762.
4) Pantetheine 4'-phosphate <=> Dephospho-CoA. ATP + Pantetheine 4'-phosphate <=> Diphosphate + Dephospho-CoA (R03035, EC 2.7.7.3). Catalysed by pantetheine-phosphate adenylyltransferase: Cal6303_4599.
5) Dephospho-CoA => CoA. ATP + Dephospho-CoA <=> ADP + CoA (R00130, EC 2.7.1.24). Catalysed by dephospho-CoA kinase: Cal6303_2165.

Reaction sequence 2 (genes listed for only part of it)
1) L-Valine <=> 3-Methyl-2-oxobutanoic acid. L-Valine + 2-Oxoglutarate <=> 3-Methyl-2-oxobutanoic acid + L-Glutamate (R01214, EC 2.6.1.42). Catalysed by branched-chain amino acid aminotransferase: Cal6303_5497.
2) 3-Methyl-2-oxobutanoic acid => 2-Dehydropantoate. 5,10-Methylenetetrahydrofolate + 3-Methyl-2-oxobutanoic acid + H2O <=> Tetrahydrofolate + 2-Dehydropantoate (R01226, EC 2.1.2.11). Catalysed by 3-methyl-2-oxobutanoate hydroxymethyltransferase: Cal6303_3047.
3) 2-Dehydropantoate <=> (R)-Pantoate. Reaction R02472. No gene is listed for this step.
4) New starting compound: L-Aspartate => beta-Alanine. L-Aspartate <=> beta-Alanine + CO2 (R00489, EC 4.1.1.11). Catalysed by aspartate 1-decarboxylase: Cal6303_4295.
5) (R)-Pantoate + beta-Alanine => Pantothenate. ATP + (R)-Pantoate + beta-Alanine <=> AMP + Diphosphate + Pantothenate (R02473, EC 6.3.2.1). Catalysed by pantoate ligase / CMP/dCMP kinase: Cal6303_1434.

Further reactions
  3-Aminopropanal => beta-Alanine. 3-Aminopropanal + NAD+ + H2O <=> beta-Alanine + NADH + H+ (R00904, EC 1.2.1.3). Catalysed by aldehyde dehydrogenase (NAD+): Cal6303_4914.
  CoA + Apo-[acyl-carrier protein] => Acyl-carrier protein + Adenosine 3',5'-bisphosphate. CoA + Apo-[acyl-carrier protein] <=> Adenosine 3',5'-bisphosphate + Acyl-carrier protein (R01625, EC 2.7.8.-). Catalysed by 4'-phosphopantetheinyl transferase: Cal6303_4725, Cal6303_1686.
  Pyruvate => (S)-2-Acetolactate. (S)-2-Acetolactate + CO2 <=> 2 Pyruvate (R00226, EC 2.2.1.6). Catalysed by acetolactate synthase I/II/III large subunit: Cal6303_3371, Cal6303_3279, Cal6303_3809; acetolactate synthase I/III small subunit: Cal6303_1092.
  (S)-2-Acetolactate => (R)-2,3-Dihydroxy-3-methylbutanoate. (R)-2,3-Dihydroxy-3-methylbutanoate + NADP+ <=> (S)-2-Acetolactate + NADPH + H+ (R04439, EC 1.1.1.86). Catalysed by ketol-acid reductoisomerase: Cal6303_0570.
  (R)-2,3-Dihydroxy-3-methylbutanoate => 3-Methyl-2-oxobutanoic acid. (R)-2,3-Dihydroxy-3-methylbutanoate <=> 3-Methyl-2-oxobutanoic acid + H2O (R04441, EC 4.2.1.9). Catalysed by dihydroxy-acid dehydratase: Cal6303_3012.
  Pantetheine => Pantetheine 4'-phosphate. ATP + Pantetheine <=> ADP + Pantetheine 4'-phosphate (R02971, EC 2.7.1.33). Catalysed by type III pantothenate kinase: Cal6303_1648.
  N-((R)-Pantothenoyl)-L-cysteine => (R)-4'-Phosphopantothenoyl-L-cysteine. ATP + N-((R)-Pantothenoyl)-L-cysteine <=> ADP + (R)-4'-Phosphopantothenoyl-L-cysteine (R04391, EC 2.7.1.33). Catalysed by type III pantothenate kinase: Cal6303_1648.

This pathway is Pantothenate and CoA biosynthesis - Calothrix sp. PCC 6303.
KEGG pathway calt00770
Class: Metabolism > Metabolism of cofactors and vitamins

Modules complete in this genome
  Valine/isoleucine biosynthesis, pyruvate => valine / 2-oxobutanoate => isoleucine (M00019)
  Coenzyme A biosynthesis, pantothenate => CoA (M00120)
